Fatty acid metabolism - Paramormyrops kingsleyae (part 1 of 2)
KEGG pathway pki01212
Organism: Paramormyrops kingsleyae (Eukaryotes > Animals > Fishes > other Teleostei)
Projected from a reference pathway through KEGG orthologs, so not all of it need apply to this organism.
Class: Pathway map

## Fatty acid biosynthesis, elongation (module M00083, complete in this genome)
1. Acetyl-[acyl-carrier protein] + Malonyl-[acyl-carrier protein] => Acetoacetyl-[acp]. Acetyl-[acyl-carrier protein] + Malonyl-[acyl-carrier protein] <=> Acetoacetyl-[acp] + CO2 + Acyl-carrier protein (R04355, EC 2.3.1.179, 2.3.1.85). Catalysed by fatty acid synthase, animal type: fasn (111849631); 3-oxoacyl-[acyl-carrier-protein] synthase II: oxsm (111842760).
2. Acetoacetyl-[acp] => (3R)-3-Hydroxybutanoyl-[acyl-carrier protein]. (3R)-3-Hydroxybutanoyl-[acyl-carrier protein] + NADP+ <=> Acetoacetyl-[acp] + NADPH + H+ (R04533, EC 2.3.1.85, 1.1.1.-). Catalysed by fatty acid synthase, animal type: fasn; carbonyl reductase 4 / 3-oxoacyl-[acyl-carrier protein] reductase beta subunit: cbr4 (111850053).
3. (3R)-3-Hydroxybutanoyl-[acyl-carrier protein] => But-2-enoyl-[acyl-carrier protein]. (3R)-3-Hydroxybutanoyl-[acyl-carrier protein] <=> But-2-enoyl-[acyl-carrier protein] + H2O (R04428, EC 2.3.1.85, 4.2.1.-). Catalysed by fatty acid synthase, animal type: fasn; 3-hydroxyacyl-thioester dehydratase, animal type: 111837463.
4. But-2-enoyl-[acyl-carrier protein] => Butyryl-[acp]. Butyryl-[acp] + NADP+ <=> But-2-enoyl-[acyl-carrier protein] + NADPH + H+ (R04430, EC 2.3.1.85, 1.3.1.-). Catalysed by fatty acid synthase, animal type: fasn; mitochondrial enoyl-[acyl-carrier protein] reductase / trans-2-enoyl-CoA reductase: 111836167, mecr (111848856).
5. Butyryl-[acp] + Malonyl-[acyl-carrier protein] => 3-Oxohexanoyl-[acp]. Butyryl-[acp] + Malonyl-[acyl-carrier protein] <=> 3-Oxohexanoyl-[acp] + CO2 + Acyl-carrier protein (R04952, EC 2.3.1.179, 2.3.1.85). Catalysed by fatty acid synthase, animal type: fasn; 3-oxoacyl-[acyl-carrier-protein] synthase II: oxsm.
6. 3-Oxohexanoyl-[acp] => (3R)-3-Hydroxyhexanoyl-[acyl-carrier protein]. (3R)-3-Hydroxyhexanoyl-[acyl-carrier protein] + NADP+ <=> 3-Oxohexanoyl-[acp] + NADPH + H+ (R04953, EC 2.3.1.85, 1.1.1.-). Catalysed by fatty acid synthase, animal type: fasn; carbonyl reductase 4 / 3-oxoacyl-[acyl-carrier protein] reductase beta subunit: cbr4.
7. (3R)-3-Hydroxyhexanoyl-[acyl-carrier protein] => trans-Hex-2-enoyl-[acp]. (3R)-3-Hydroxyhexanoyl-[acyl-carrier protein] <=> trans-Hex-2-enoyl-[acp] + H2O (R04954, EC 2.3.1.85, 4.2.1.-). Catalysed by fatty acid synthase, animal type: fasn; 3-hydroxyacyl-thioester dehydratase, animal type: 111837463.
8. trans-Hex-2-enoyl-[acp] => Hexanoyl-[acp]. Hexanoyl-[acp] + NADP+ <=> trans-Hex-2-enoyl-[acp] + NADPH + H+ (R04956, EC 2.3.1.85, 1.3.1.-). Catalysed by fatty acid synthase, animal type: fasn; mitochondrial enoyl-[acyl-carrier protein] reductase / trans-2-enoyl-CoA reductase: 111836167, mecr.
9. Hexanoyl-[acp] + Malonyl-[acyl-carrier protein] => 3-Oxooctanoyl-[acp]. Hexanoyl-[acp] + Malonyl-[acyl-carrier protein] <=> 3-Oxooctanoyl-[acp] + CO2 + Acyl-carrier protein (R04957, EC 2.3.1.179, 2.3.1.85). Catalysed by fatty acid synthase, animal type: fasn; 3-oxoacyl-[acyl-carrier-protein] synthase II: oxsm.
10. 3-Oxooctanoyl-[acp] => (3R)-3-Hydroxyoctanoyl-[acyl-carrier protein]. (3R)-3-Hydroxyoctanoyl-[acyl-carrier protein] + NADP+ <=> 3-Oxooctanoyl-[acp] + NADPH + H+ (R04536, EC 2.3.1.85, 1.1.1.-). Catalysed by fatty acid synthase, animal type: fasn; carbonyl reductase 4 / 3-oxoacyl-[acyl-carrier protein] reductase beta subunit: cbr4.
11. (3R)-3-Hydroxyoctanoyl-[acyl-carrier protein] => trans-Oct-2-enoyl-[acp]. (3R)-3-Hydroxyoctanoyl-[acyl-carrier protein] <=> trans-Oct-2-enoyl-[acp] + H2O (R04537, EC 2.3.1.85, 4.2.1.-). Catalysed by fatty acid synthase, animal type: fasn; 3-hydroxyacyl-thioester dehydratase, animal type: 111837463.
12. trans-Oct-2-enoyl-[acp] => Octanoyl-[acp]. Octanoyl-[acp] + NADP+ <=> trans-Oct-2-enoyl-[acp] + NADPH + H+ (R04959, EC 2.3.1.85, 1.3.1.-). Catalysed by fatty acid synthase, animal type: fasn; mitochondrial enoyl-[acyl-carrier protein] reductase / trans-2-enoyl-CoA reductase: 111836167, mecr.
13. Octanoyl-[acp] + Malonyl-[acyl-carrier protein] => 3-Oxodecanoyl-[acp]. Octanoyl-[acp] + Malonyl-[acyl-carrier protein] <=> 3-Oxodecanoyl-[acp] + CO2 + Acyl-carrier protein (R04960, EC 2.3.1.179, 2.3.1.85). Catalysed by fatty acid synthase, animal type: fasn; 3-oxoacyl-[acyl-carrier-protein] synthase II: oxsm.
14. 3-Oxodecanoyl-[acp] => (3R)-3-Hydroxydecanoyl-[acyl-carrier protein]. (3R)-3-Hydroxydecanoyl-[acyl-carrier protein] + NADP+ <=> 3-Oxodecanoyl-[acp] + NADPH (R04534, EC 2.3.1.85, 1.1.1.-). Catalysed by fatty acid synthase, animal type: fasn; carbonyl reductase 4 / 3-oxoacyl-[acyl-carrier protein] reductase beta subunit: cbr4.
15. (3R)-3-Hydroxydecanoyl-[acyl-carrier protein] => trans-Dec-2-enoyl-[acp]. (3R)-3-Hydroxydecanoyl-[acyl-carrier protein] <=> trans-Dec-2-enoyl-[acp] + H2O (R04535, EC 2.3.1.85, 4.2.1.-). Catalysed by fatty acid synthase, animal type: fasn; 3-hydroxyacyl-thioester dehydratase, animal type: 111837463.
16. trans-Dec-2-enoyl-[acp] => Decanoyl-[acp]. Decanoyl-[acp] + NADP+ <=> trans-Dec-2-enoyl-[acp] + NADPH + H+ (R04962, EC 2.3.1.85, 1.3.1.-). Catalysed by fatty acid synthase, animal type: fasn; mitochondrial enoyl-[acyl-carrier protein] reductase / trans-2-enoyl-CoA reductase: 111836167, mecr.
17. Decanoyl-[acp] + Malonyl-[acyl-carrier protein] => 3-Oxododecanoyl-[acp]. Decanoyl-[acp] + Malonyl-[acyl-carrier protein] <=> 3-Oxododecanoyl-[acp] + CO2 + Acyl-carrier protein (R04963, EC 2.3.1.179, 2.3.1.85). Catalysed by fatty acid synthase, animal type: fasn; 3-oxoacyl-[acyl-carrier-protein] synthase II: oxsm.
18. 3-Oxododecanoyl-[acp] => (3R)-3-Hydroxydodecanoyl-[acyl-carrier protein]. (3R)-3-Hydroxydodecanoyl-[acyl-carrier protein] + NADP+ <=> 3-Oxododecanoyl-[acp] + NADPH + H+ (R04964, EC 2.3.1.85, 1.1.1.-). Catalysed by fatty acid synthase, animal type: fasn; carbonyl reductase 4 / 3-oxoacyl-[acyl-carrier protein] reductase beta subunit: cbr4.
19. (3R)-3-Hydroxydodecanoyl-[acyl-carrier protein] => trans-Dodec-2-enoyl-[acp]. (3R)-3-Hydroxydodecanoyl-[acyl-carrier protein] <=> trans-Dodec-2-enoyl-[acp] + H2O (R04965, EC 2.3.1.85, 4.2.1.-). Catalysed by fatty acid synthase, animal type: fasn; 3-hydroxyacyl-thioester dehydratase, animal type: 111837463.
20. trans-Dodec-2-enoyl-[acp] => Dodecanoyl-[acyl-carrier protein]. Dodecanoyl-[acyl-carrier protein] + NADP+ <=> trans-Dodec-2-enoyl-[acp] + NADPH + H+ (R04725, EC 2.3.1.85, 1.3.1.-). Catalysed by fatty acid synthase, animal type: fasn; mitochondrial enoyl-[acyl-carrier protein] reductase / trans-2-enoyl-CoA reductase: 111836167, mecr.
21. Dodecanoyl-[acyl-carrier protein] + Malonyl-[acyl-carrier protein] => 3-Oxotetradecanoyl-[acp]. Dodecanoyl-[acyl-carrier protein] + Malonyl-[acyl-carrier protein] <=> 3-Oxotetradecanoyl-[acp] + CO2 + Acyl-carrier protein (R04726, EC 2.3.1.179, 2.3.1.85). Catalysed by fatty acid synthase, animal type: fasn; 3-oxoacyl-[acyl-carrier-protein] synthase II: oxsm.
22. 3-Oxotetradecanoyl-[acp] => (3R)-3-Hydroxytetradecanoyl-[acyl-carrier protein]. (3R)-3-Hydroxytetradecanoyl-[acyl-carrier protein] + NADP+ <=> 3-Oxotetradecanoyl-[acp] + NADPH + H+ (R04566, EC 2.3.1.85, 1.1.1.-). Catalysed by fatty acid synthase, animal type: fasn; carbonyl reductase 4 / 3-oxoacyl-[acyl-carrier protein] reductase beta subunit: cbr4.
23. (3R)-3-Hydroxytetradecanoyl-[acyl-carrier protein] => trans-Tetradec-2-enoyl-[acp]. (3R)-3-Hydroxytetradecanoyl-[acyl-carrier protein] <=> trans-Tetradec-2-enoyl-[acp] + H2O (R04568, EC 2.3.1.85, 4.2.1.-). Catalysed by fatty acid synthase, animal type: fasn; 3-hydroxyacyl-thioester dehydratase, animal type: 111837463.
24. trans-Tetradec-2-enoyl-[acp] => Tetradecanoyl-[acp]. Tetradecanoyl-[acp] + NADP+ <=> trans-Tetradec-2-enoyl-[acp] + NADPH + H+ (R04967, EC 2.3.1.85, 1.3.1.-). Catalysed by fatty acid synthase, animal type: fasn; mitochondrial enoyl-[acyl-carrier protein] reductase / trans-2-enoyl-CoA reductase: 111836167, mecr.
25. Tetradecanoyl-[acp] + Malonyl-[acyl-carrier protein] => 3-Oxohexadecanoyl-[acp]. Tetradecanoyl-[acp] + Malonyl-[acyl-carrier protein] <=> 3-Oxohexadecanoyl-[acp] + CO2 + Acyl-carrier protein (R04968, EC 2.3.1.179, 2.3.1.85). Catalysed by fatty acid synthase, animal type: fasn; 3-oxoacyl-[acyl-carrier-protein] synthase II: oxsm.
26. 3-Oxohexadecanoyl-[acp] => (3R)-3-Hydroxypalmitoyl-[acyl-carrier protein]. (3R)-3-Hydroxypalmitoyl-[acyl-carrier protein] + NADP+ <=> 3-Oxohexadecanoyl-[acp] + NADPH + H+ (R04543, EC 2.3.1.85, 1.1.1.-). Catalysed by fatty acid synthase, animal type: fasn; carbonyl reductase 4 / 3-oxoacyl-[acyl-carrier protein] reductase beta subunit: cbr4.
27. (3R)-3-Hydroxypalmitoyl-[acyl-carrier protein] => trans-Hexadec-2-enoyl-[acp]. (3R)-3-Hydroxypalmitoyl-[acyl-carrier protein] <=> trans-Hexadec-2-enoyl-[acp] + H2O (R04544, EC 2.3.1.85, 4.2.1.-). Catalysed by fatty acid synthase, animal type: fasn; 3-hydroxyacyl-thioester dehydratase, animal type: 111837463.
28. trans-Hexadec-2-enoyl-[acp] => Hexadecanoyl-[acp]. Hexadecanoyl-[acp] + NADP+ <=> trans-Hexadec-2-enoyl-[acp] + NADPH + H+ (R04970, EC 2.3.1.85, 1.3.1.-). Catalysed by fatty acid synthase, animal type: fasn; mitochondrial enoyl-[acyl-carrier protein] reductase / trans-2-enoyl-CoA reductase: 111836167, mecr.

## beta-Oxidation (module M00087, complete in this genome)
1. Palmitoyl-CoA => trans-Hexadec-2-enoyl-CoA. Palmitoyl-CoA + FAD <=> trans-Hexadec-2-enoyl-CoA + FADH2 (R01279, EC 1.3.3.6, 1.3.8.7, 1.3.8.8, 1.3.8.9). Catalysed by acyl-CoA oxidase: acox3 (111842627), acox1 (111848198); acyl-CoA dehydrogenase: acadm (111846042); long-chain-acyl-CoA dehydrogenase: acadl (111852206); very long chain acyl-CoA dehydrogenase: acadvl (111860921).
2. trans-Hexadec-2-enoyl-CoA <=> (S)-3-Hydroxyhexadecanoyl-CoA. (S)-3-Hydroxyhexadecanoyl-CoA <=> trans-Hexadec-2-enoyl-CoA + H2O (R04738, EC 4.2.1.17). Catalysed by enoyl-CoA hydratase: echs1 (111850363); enoyl-CoA hydratase / 3-hydroxyacyl-CoA dehydrogenase / 3,2-trans-enoyl-CoA isomerase: ehhadh (111841633); enoyl-CoA hydratase / long-chain 3-hydroxyacyl-CoA dehydrogenase: hadhaa (111851531), 111857967.
3. (S)-3-Hydroxyhexadecanoyl-CoA <=> 3-Oxopalmitoyl-CoA. (S)-3-Hydroxyhexadecanoyl-CoA + NAD+ <=> 3-Oxopalmitoyl-CoA + NADH + H+ (R04737, EC 1.1.1.211, 1.1.1.35). Catalysed by 3-hydroxyacyl-CoA dehydrogenase: hadh (111837334); enoyl-CoA hydratase / 3-hydroxyacyl-CoA dehydrogenase / 3,2-trans-enoyl-CoA isomerase: ehhadh; enoyl-CoA hydratase / long-chain 3-hydroxyacyl-CoA dehydrogenase: hadhaa, 111857967.
4. 3-Oxopalmitoyl-CoA <=> Tetradecanoyl-CoA + Acetyl-CoA. Tetradecanoyl-CoA + Acetyl-CoA <=> CoA + 3-Oxopalmitoyl-CoA (R03991, EC 2.3.1.16). Catalysed by acetyl-CoA acyltransferase 2: acaa2 (111854352); acetyl-CoA acyltransferase: hadhb (111851523); acetyl-CoA acyltransferase 1: acaa1 (111837860).
5. Tetradecanoyl-CoA => trans-Tetradec-2-enoyl-CoA. Tetradecanoyl-CoA + FAD <=> trans-Tetradec-2-enoyl-CoA + FADH2 (R03990, EC 1.3.3.6, 1.3.8.7, 1.3.8.8, 1.3.8.9). Catalysed by acyl-CoA oxidase: acox3, acox1; acyl-CoA dehydrogenase: acadm; long-chain-acyl-CoA dehydrogenase: acadl; very long chain acyl-CoA dehydrogenase: acadvl.
6. trans-Tetradec-2-enoyl-CoA <=> (S)-3-Hydroxytetradecanoyl-CoA. (S)-3-Hydroxytetradecanoyl-CoA <=> trans-Tetradec-2-enoyl-CoA + H2O (R04740, EC 4.2.1.17). Catalysed by enoyl-CoA hydratase: echs1; enoyl-CoA hydratase / 3-hydroxyacyl-CoA dehydrogenase / 3,2-trans-enoyl-CoA isomerase: ehhadh; enoyl-CoA hydratase / long-chain 3-hydroxyacyl-CoA dehydrogenase: hadhaa, 111857967.
7. (S)-3-Hydroxytetradecanoyl-CoA <=> 3-Oxotetradecanoyl-CoA. (S)-3-Hydroxytetradecanoyl-CoA + NAD+ <=> 3-Oxotetradecanoyl-CoA + NADH (R04739, EC 1.1.1.211, 1.1.1.35). Catalysed by 3-hydroxyacyl-CoA dehydrogenase: hadh; enoyl-CoA hydratase / 3-hydroxyacyl-CoA dehydrogenase / 3,2-trans-enoyl-CoA isomerase: ehhadh; enoyl-CoA hydratase / long-chain 3-hydroxyacyl-CoA dehydrogenase: hadhaa, 111857967.
8. 3-Oxotetradecanoyl-CoA <=> Lauroyl-CoA + Acetyl-CoA. Lauroyl-CoA + Acetyl-CoA <=> CoA + 3-Oxotetradecanoyl-CoA (R03858, EC 2.3.1.16). Catalysed by acetyl-CoA acyltransferase 2: acaa2; acetyl-CoA acyltransferase: hadhb; acetyl-CoA acyltransferase 1: acaa1.
9. Lauroyl-CoA => 2-trans-Dodecenoyl-CoA. Lauroyl-CoA + FAD <=> 2-trans-Dodecenoyl-CoA + FADH2 (R03857, EC 1.3.3.6, 1.3.8.7, 1.3.8.8). Catalysed by acyl-CoA oxidase: acox3, acox1; acyl-CoA dehydrogenase: acadm; long-chain-acyl-CoA dehydrogenase: acadl.
10. 2-trans-Dodecenoyl-CoA <=> (S)-3-Hydroxydodecanoyl-CoA. (S)-3-Hydroxydodecanoyl-CoA <=> 2-trans-Dodecenoyl-CoA + H2O (R04170, EC 4.2.1.17). Catalysed by enoyl-CoA hydratase: echs1; enoyl-CoA hydratase / 3-hydroxyacyl-CoA dehydrogenase / 3,2-trans-enoyl-CoA isomerase: ehhadh; enoyl-CoA hydratase / long-chain 3-hydroxyacyl-CoA dehydrogenase: hadhaa, 111857967.
11. (S)-3-Hydroxydodecanoyl-CoA <=> 3-Oxododecanoyl-CoA. (S)-3-Hydroxydodecanoyl-CoA + NAD+ <=> 3-Oxododecanoyl-CoA + NADH + H+ (R04741, EC 1.1.1.211, 1.1.1.35). Catalysed by 3-hydroxyacyl-CoA dehydrogenase: hadh; enoyl-CoA hydratase / 3-hydroxyacyl-CoA dehydrogenase / 3,2-trans-enoyl-CoA isomerase: ehhadh; enoyl-CoA hydratase / long-chain 3-hydroxyacyl-CoA dehydrogenase: hadhaa, 111857967.
12. 3-Oxododecanoyl-CoA <=> Decanoyl-CoA + Acetyl-CoA. Decanoyl-CoA + Acetyl-CoA <=> CoA + 3-Oxododecanoyl-CoA (R04742, EC 2.3.1.16). Catalysed by acetyl-CoA acyltransferase 2: acaa2; acetyl-CoA acyltransferase: hadhb; acetyl-CoA acyltransferase 1: acaa1.
13. Decanoyl-CoA => trans-Dec-2-enoyl-CoA. Decanoyl-CoA + FAD <=> trans-Dec-2-enoyl-CoA + FADH2 (R04754, EC 1.3.3.6, 1.3.8.7, 1.3.8.8). Catalysed by acyl-CoA oxidase: acox3, acox1; acyl-CoA dehydrogenase: acadm; long-chain-acyl-CoA dehydrogenase: acadl.
14. trans-Dec-2-enoyl-CoA <=> (S)-Hydroxydecanoyl-CoA. (S)-Hydroxydecanoyl-CoA <=> trans-Dec-2-enoyl-CoA + H2O (R04744, EC 4.2.1.17). Catalysed by enoyl-CoA hydratase: echs1; enoyl-CoA hydratase / 3-hydroxyacyl-CoA dehydrogenase / 3,2-trans-enoyl-CoA isomerase: ehhadh; enoyl-CoA hydratase / long-chain 3-hydroxyacyl-CoA dehydrogenase: hadhaa, 111857967.
15. (S)-Hydroxydecanoyl-CoA <=> 3-Oxodecanoyl-CoA. (S)-Hydroxydecanoyl-CoA + NAD+ <=> 3-Oxodecanoyl-CoA + NADH + H+ (R04743, EC 1.1.1.211, 1.1.1.35). Catalysed by 3-hydroxyacyl-CoA dehydrogenase: hadh; enoyl-CoA hydratase / 3-hydroxyacyl-CoA dehydrogenase / 3,2-trans-enoyl-CoA isomerase: ehhadh; enoyl-CoA hydratase / long-chain 3-hydroxyacyl-CoA dehydrogenase: hadhaa, 111857967.
16. 3-Oxodecanoyl-CoA <=> Octanoyl-CoA + Acetyl-CoA. Octanoyl-CoA + Acetyl-CoA <=> CoA + 3-Oxodecanoyl-CoA (R03778, EC 2.3.1.16). Catalysed by acetyl-CoA acyltransferase 2: acaa2; acetyl-CoA acyltransferase: hadhb; acetyl-CoA acyltransferase 1: acaa1.
17. Octanoyl-CoA => trans-Oct-2-enoyl-CoA. Octanoyl-CoA + FAD <=> trans-Oct-2-enoyl-CoA + FADH2 (R03777, EC 1.3.3.6, 1.3.8.7, 1.3.8.8). Catalysed by acyl-CoA oxidase: acox3, acox1; acyl-CoA dehydrogenase: acadm; long-chain-acyl-CoA dehydrogenase: acadl.
18. trans-Oct-2-enoyl-CoA <=> (S)-3-Hydroxyoctanoyl-CoA. (S)-3-Hydroxyoctanoyl-CoA <=> trans-Oct-2-enoyl-CoA + H2O (R04746, EC 4.2.1.17). Catalysed by enoyl-CoA hydratase: echs1; enoyl-CoA hydratase / 3-hydroxyacyl-CoA dehydrogenase / 3,2-trans-enoyl-CoA isomerase: ehhadh; enoyl-CoA hydratase / long-chain 3-hydroxyacyl-CoA dehydrogenase: hadhaa, 111857967.
19. (S)-3-Hydroxyoctanoyl-CoA <=> 3-Oxooctanoyl-CoA. (S)-3-Hydroxyoctanoyl-CoA + NAD+ <=> 3-Oxooctanoyl-CoA + NADH + H+ (R04745, EC 1.1.1.211, 1.1.1.35). Catalysed by 3-hydroxyacyl-CoA dehydrogenase: hadh; enoyl-CoA hydratase / 3-hydroxyacyl-CoA dehydrogenase / 3,2-trans-enoyl-CoA isomerase: ehhadh; enoyl-CoA hydratase / long-chain 3-hydroxyacyl-CoA dehydrogenase: hadhaa, 111857967.
20. 3-Oxooctanoyl-CoA <=> Hexanoyl-CoA + Acetyl-CoA. Hexanoyl-CoA + Acetyl-CoA <=> CoA + 3-Oxooctanoyl-CoA (R04747, EC 2.3.1.16). Catalysed by acetyl-CoA acyltransferase 2: acaa2; acetyl-CoA acyltransferase: hadhb; acetyl-CoA acyltransferase 1: acaa1.
21. Hexanoyl-CoA => trans-Hex-2-enoyl-CoA. Hexanoyl-CoA + FAD <=> trans-Hex-2-enoyl-CoA + FADH2 (R04751, EC 1.3.3.6, 1.3.8.1, 1.3.8.5, 1.3.8.7, 1.3.8.8). Catalysed by acyl-CoA oxidase: acox3, acox1; butyryl-CoA dehydrogenase: acads (111851473); acyl-CoA dehydrogenase: acadm; long-chain-acyl-CoA dehydrogenase: acadl; short-chain 2-methylacyl-CoA dehydrogenase: acadsb (111853681).
22. trans-Hex-2-enoyl-CoA <=> (S)-Hydroxyhexanoyl-CoA. (S)-Hydroxyhexanoyl-CoA <=> trans-Hex-2-enoyl-CoA + H2O (R04749, EC 4.2.1.17). Catalysed by enoyl-CoA hydratase: echs1; enoyl-CoA hydratase / 3-hydroxyacyl-CoA dehydrogenase / 3,2-trans-enoyl-CoA isomerase: ehhadh; enoyl-CoA hydratase / long-chain 3-hydroxyacyl-CoA dehydrogenase: hadhaa, 111857967.
